Rhodopseudomonas_palustris_CGA009 (jacksoncomes/CGA009_PHA_Modeling): Pentose phosphate pathway
Organism: Rhodopseudomonas palustris CGA009
15 reactions and 16 genes.

reaction | equation | compartment | EC | gene rule | PMID
R01057: D-Ribose 1,5-phosphomutase | D-Ribose 1-phosphate ⇌ D-Ribose5-phosphate | cytosol | 5.4.2.2 | (RPA1484) or (RPA3321) | -
R01056: D-Ribose-5-phosphate ketol-isomerase | D-Ribose5-phosphate ⇌ D-Ribulose5-phosphate | cytosol | 5.3.1.6 | RPA1981 | -
R01529: D-Ribulose-5-phosphate 3-epimerase | D-Ribulose5-phosphate ⇌ D-Xylulose5-phosphate | cytosol | 5.1.3.1 | RPA3815 | -
R01067: D-Fructose 6-phosphateD-glyceraldehyde-3-phosphate glycolaldehyde | D-Fructose6-phosphate + D-Glyceraldehyde3-phosphate ⇌ D-Erythrose4-phosphate + D-Xylulose5-phosphate | cytosol | 2.2.1.1 | (RPA0945) or (RPA4643) | -
R01621: D-Xylulose 5-phosphate D-glyceraldehyde-3-phosphate-lyase | Orthophosphate + D-Xylulose5-phosphate → Acetylphosphate + D-Glyceraldehyde3-phosphate + H2O | cytosol | 4.1.2.9 | RPA1673 | -
R01827: Sedoheptulose-7-phosphateD-glyceraldehyde-3-phosphate | D-Glyceraldehyde3-phosphate + Sedoheptulose7-phosphate ⇌ D-Erythrose4-phosphate + D-Fructose6-phosphate | cytosol | 2.2.1.2 | RPA3634 | -
R01641: Sedoheptulose-7-phosphateD-glyceraldehyde-3-phosphate | D-Glyceraldehyde3-phosphate + Sedoheptulose7-phosphate ⇌ D-Ribose5-phosphate + D-Xylulose5-phosphate | cytosol | 2.2.1.1 | (RPA0945) or (RPA4643) | -
R01049: ATPD-ribose-5-phosphate pyrophosphotransferase | ATP + D-Ribose5-phosphate → AMP + H + 5-Phospho-alpha-D-ribose1-diphosphate | cytosol | 2.7.6.1 | (RPA4148) or (RPA4362) | -
R01051: ATPD-ribose 5-phosphotransferase | ATP + D-Ribose ⇌ ADP + H + D-Ribose5-phosphate | cytosol | 2.7.1.15 | RPA4656 | -
R00835: D-Glucose-6-phosphateNADP+ 1-oxoreductase | D-Glucose6-phosphate + NADP ⇌ D-Glucono-1,5-lactone6-phosphate + H + NADPH | cytosol | 1.1.1.49 | RPA3636 | -
R02035: 6-Phospho-D-glucono-1,5-lactone lactonohydrolase | D-Glucono-1,5-lactone6-phosphate + H2O → 6-Phospho-D-gluconate + H | cytosol | 3.1.1.31 | RPA3637 | -
R01528: 6-Phospho-D-gluconateNADP+ 2-oxidoreductase (decarboxylating) | 6-Phospho-D-gluconate + NADP → CO2 + NADPH + D-Ribulose5-phosphate | cytosol | 1.1.1.44 | RPA3635 | -
R01519: D-Glucono-1,5-lactone lactonohydrolase | D-Glucono-1,5-lactone + H2O → D-Gluconicacid + H | cytosol | 3.1.1.17 | RPA3624 | -
R01737: ATPD-Gluconate 6-phosphotransferase | ATP + D-Gluconicacid → 6-Phospho-D-gluconate + ADP + H | cytosol | 2.7.1.12 | RPA3638 | -
R02750: Deoxyribokinase | 2-Deoxy-D-ribose5-phosphate + ADP + H ⇌ ATP + Deoxyribose | cytosol | 2.7.1.15 | RPA4656 | -